Lactobacillus plantarum strain Lp998 (Tjmoutinho/Lactobacillus): Peptidoglycan biosynthesis
Organism: Lactiplantibacillus plantarum
7 reactions and 5 genes.
The model file names no subsystems; reactions are grouped by the subsystem or pathway that their identifiers have in BiGG, VMH, KEGG or MetaCyc, so a group may be only a fragment of its pathway.

1. UDP-N-acetylmuramoyl-L-alanyl-D-glutamate:L-lysine gamma-ligase (ADP-forming), EC 6.3.2.7
   ATP + L-Lysine + UDP-N-acetylmuramoyl-L-alanyl-D-glutamate <=> ADP + Phosphate + H+ + UDP-N-acetylmuramoyl-L-alanyl-D-glutamyl-L-lysine  (cytosol)
   Genes: 1590_._484_._peg_._1907

2. Undecaprenyl-diphosphate phosphohydrolase, EC 3.6.1.27
   H2O + Bactoprenyl diphosphate => Phosphate + 2 H+ + Undecaprenylphosphate  (cytosol)
   Genes: 1590_._484_._peg_._649

3. UDPMurAc(oyl-L-Ala-D-gamma-Glu-L-Lys-D-Ala-D-Ala):undecaprenyl-phosphate phospho-N-acetylmuramoyl-pentapeptide-transferase, EC 2.7.8.13
   Undecaprenylphosphate + UDPMurAc(oyl-L-Ala-D-gamma-Glu-L-Lys-D-Ala-D-Ala) <=> UMP + MurAc(oyl-L-Ala-D-gamma-Glu-L-Lys-D-Ala-D-Ala)-diphospho- undecaprenol  (cytosol)
   Genes: 1590_._484_._peg_._1102

4. UDP-N-acetylmuramoyl-L-alanyl-gamma-D-glutamyl-meso-2,6-diaminopimeloyl-D-alanyl-D-alanine:undecaprenyl-phosphate phospho-N-acetylmuramoyl-pentapeptide-transferase, EC 2.7.8.13
   Undecaprenylphosphate + UDP-N-acetylmuramoyl-L-alanyl-D-glutamyl-6-carboxy-L-lysyl-D-alanyl- D-alanine <=> UMP + Undecaprenyl-diphospho-N-acetylmuramoyl-L-alanyl-D-glutamyl-meso-2-6-diaminopimeloyl-D-alanyl-D-alanine  (cytosol)
   Genes: 1590_._484_._peg_._1102

5. UDP-N-acetyl-D-glucosamine:undecaprenyl-diphospho-N-acetylmuramoyl-L-alanyl-gamma-D-glutamyl-meso-2,6-diaminopimeloyl-D-alanyl-D-alanine 4-beta-N-acetylglucosaminlytransferase, EC 2.4.1.227
   UDP-N-acetylglucosamine + Undecaprenyl-diphospho-N-acetylmuramoyl-L-alanyl-D-glutamyl-meso-2-6-diaminopimeloyl-D-alanyl-D-alanine <=> UDP + Undecaprenyl-diphospho-N-acetylmuramoyl--N-acetylglucosamine-L-ala-D-glu-meso-2-6-diaminopimeloyl-D-ala-D-ala  (cytosol)
   Genes: 1590_._484_._peg_._1100

6. UDP-N-acetyl-D-glucosamine:N-acetyl-alpha-D-muramyl(oyl-L-Ala-gamma-D-Glu-L-Lys-D-Ala-D-Ala)-diphosphoundecaprenol 4-beta-N-acetylglucosaminlytransferase, EC 2.4.1.227
   UDP-N-acetylglucosamine + MurAc(oyl-L-Ala-D-gamma-Glu-L-Lys-D-Ala-D-Ala)-diphospho- undecaprenol <=> UDP + Undecaprenyl-diphospho-N-acetylmuramoyl-(N-acetylglucosamine)-L-alanyl-gamma-D-glutamyl-L-lysyl-D-alanyl-D-alanine  (cytosol)
   Genes: 1590_._484_._peg_._1100

7. Undecaprenyl-diphospho-N-acetylmuramoyl-(N-acetylglucosamine)-L-alanyl-gamma-D-glutamyl-L-lysyl-D-alanyl-D-alanine:ammonia ligase (ADP-forming), EC 6.3.5.-
   ATP + NH3 + Undecaprenyl-diphospho-N-acetylmuramoyl-(N-acetylglucosamine)-L-alanyl-gamma-D-glutamyl-L-lysyl-D-alanyl-D-alanine => ADP + Phosphate + H+ + Undecaprenyl-diphospho-N-acetylmuramoyl-(N-acetylglucosamine)-L-alanyl-D-isoglutaminyl-L-lysyl-D-alanyl-D-alanine  (cytosol)
   Genes: 1590_._484_._peg_._1895